Glycolysis / Gluconeogenesis in Segatella copri DSM 18205
Subsystem of . (ModelSEED/MicrobiomeNotebooks), a genome-scale metabolic model of Segatella copri DSM 18205. It holds 14 reactions and 16 genes.
The model file names no subsystems; reactions are grouped by the subsystem or pathway that their identifiers have in BiGG, VMH, KEGG or MetaCyc, so a group may be only a fragment of its pathway.

- ATP + Oxaloacetate => ADP + CO2 + Phosphoenolpyruvate in the cytosol. ATP:oxaloacetate carboxy-lyase (transphosphorylating;phosphoenolpyruvate-forming) (EC 4.1.1.49), encoded by IHFGKI_11715.
- ADP + Phosphoenolpyruvate + H+ => ATP + Pyruvate in the cytosol. ATP:pyruvate 2-O-phosphotransferase (EC 2.7.1.40), encoded by IHFGKI_07080.
- Pyruvate + TPP + H+ => CO2 + 2-Hydroxyethyl-ThPP in the cytosol. pyruvate:thiamin diphosphate acetaldehydetransferase (decarboxylating) (EC 1.2.4.1, 2.2.1.6, 4.1.1.1), encoded by IHFGKI_07275 or IHFGKI_07280.
- CoA + Pyruvate + 2 Oxidizedferredoxin => CO2 + Acetyl-CoA + H+ + 2 Reducedferredoxin in the cytosol. pyruvate:ferredoxin 2-oxidoreductase (CoA-acetylating) (EC 1.2.7.-, 1.2.7.1), encoded by IHFGKI_09155 or IHFGKI_09160 or IHFGKI_09165.
- NADH + Pyruvate + H+ => NAD + L-Lactate in the cytosol. (S)-Lactate:NAD+ oxidoreductase (EC 1.1.1.27), no gene assigned.
- NAD + Phosphate + Glyceraldehyde3-phosphate <=> NADH + H+ + 1,3-Bisphospho-D-glycerate in the cytosol. D-Glyceraldehyde-3-phosphate:NAD+ oxidoreductase(phosphorylating) (EC 1.2.1.12, 1.2.1.59), encoded by IHFGKI_01790.
- ATP + 3-Phosphoglycerate <=> ADP + 1,3-Bisphospho-D-glycerate in the cytosol. ATP:3-phospho-D-glycerate 1-phosphotransferase (EC 2.7.2.3), encoded by IHFGKI_05080.
- Glyceraldehyde3-phosphate <=> Glycerone-phosphate in the cytosol. D-glyceraldehyde-3-phosphate aldose-ketose-isomerase (EC 5.3.1.1), encoded by IHFGKI_00750.
- 2-Phospho-D-glycerate <=> 3-Phosphoglycerate in the cytosol. 2-Phospho-D-glycerate 2,3-phosphomutase (EC 5.4.2.1, 5.4.2.11, 5.4.2.12), encoded by IHFGKI_13265.
- ATP + CoA + Acetate => PPi + AMP + Acetyl-CoA + H+ in the cytosol. Acetate:CoA ligase (AMP-forming) (EC 6.2.1.1), encoded by IHFGKI_13785.
- Glucose-1-phosphate <=> D-glucose-6-phosphate in the cytosol. alpha-D-Glucose 1-phosphate 1,6-phosphomutase (EC 5.4.2.2, 5.4.2.5), encoded by IHFGKI_02910.
- D-Glucose <=> beta-D-Glucose in the cytosol. D-glucose 1-epimerase (EC 5.1.3.3), encoded by IHFGKI_03650 or IHFGKI_03665.
- ATP + ALPHA-D-GLUCOSE <=> ADP + H+ + 6-O-phosphonato-alpha-D-glucopyranose in the cytosol. ATP:alpha-D-glucose 6-phosphotransferase (EC 2.7.1.1, 2.7.1.2), encoded by IHFGKI_01950.
- Glucose-1-phosphate <=> 6-O-phosphonato-alpha-D-glucopyranose in the cytosol. phosphoglucose mutase (EC 5.4.2.2), encoded by IHFGKI_02910.

Genes: IHFGKI_11715, IHFGKI_07080, IHFGKI_01790, IHFGKI_00750, IHFGKI_05080, IHFGKI_13265, IHFGKI_07275, IHFGKI_07280, IHFGKI_13785, IHFGKI_02910, IHFGKI_03650, IHFGKI_03665, IHFGKI_09155, IHFGKI_09160, IHFGKI_09165, IHFGKI_01950